AGORA2 Bacillus cereus VD021: Plant polysaccharide degradation
Organism: Bacillus cereus VD021
5 reactions and 3 genes.

- Apigenin 7-O-beta-D-glucoside + UDP-apiose <-> Apigenin 7-O-[beta-D-apiosyl-(1->2)-beta-D-glucoside] + H+ + UDP in the cytosol. UDP-apiose:apigenin 7-O-beta-D-glucoside 2-O-beta-D-apiofuranosyltransferase, encoded by IIC_RS00245.
- 2 H2O + Kestose (2 fru, 1 glc inulin-type fructo-oligosaccharide) -> 2 D-Fructose + D-glucose in the extracellular space. Beta-2-1 fructan degradation, extracellular (EC 3.2.1.65), no gene assigned.
- 4 H2O + Kestopentaose (4 fru, 1 glc inulin-type fructo-oligosaccharide) -> 4 D-Fructose + D-glucose in the extracellular space. Beta-2-1 fructan degradation, extracellular (EC 3.2.1.65), no gene assigned.
- 3 H2O + Kestotetraose (3 fru, 1 glc inulin-type fructo-oligosaccharide) -> 3 D-Fructose + D-glucose in the extracellular space. Beta-2-1 fructan degradation, extracellular (EC 3.2.1.65), no gene assigned.
- H2O + Sucrose -> D-Fructose + D-glucose in the cytosol. sucrose hydrolyzing enzyme (EC 3.2.1.26), encoded by IIC_RS02210 or WP_016100685.1. MetaNetX MNXR93687.

Genes: IIC_RS00245, IIC_RS02210, WP_016100685.1